pyruvate fermentation to (R)-acetoin I in Nostoc punctiforme
Subsystem of Nostoc-punctiforme (paromita98/RECONSTRUCTION-OF-GENOME-SCALE-METABOLIC-MODEL), a genome-scale metabolic model of Nostoc punctiforme. It holds 8 reactions and 5 genes.

1. (R)-Acetoin:NAD+ oxidoreductase (rxn15373_c0), EC 1.1.1.303
   NAD + (-)-acetoin <=> H+ + NADH + DTYL  (cytosol)
   Genes: NC_010628_1_4861945_4862910 and NC_010628_1_6888781_6889809

2. pyruvate:pyruvate acetaldehydetransferase (decarboxylating) (rxn00003_c0), EC 2.2.1.6, 4.1.3.18
   H+ + 2 Pyruvate => CO2 + ALCTT  (cytosol)
   Genes: NC_010628_1_2128811_2127060 or NC_010628_1_5748961_5747357
   KEGG R00006; MetaNetX MNXR106335

3. 2-Acetolactate pyruvate-lyase (carboxylating) (rxn02185_c0), EC 2.2.1.6, 4.1.3.18
   ALCTT + TPP <=> Pyruvate + 2-Hydroxyethyl-ThPP  (cytosol)
   Genes: NC_010628_1_2128811_2127060 or NC_010628_1_5748961_5747357
   KEGG R03050; MetaNetX MNXR107912

4. pyruvate:thiamin diphosphate acetaldehydetransferase (decarboxylating) (rxn00011_c0), EC 2.2.1.6, 4.1.3.18
   H+ + Pyruvate + TPP => CO2 + 2-Hydroxyethyl-ThPP  (cytosol)
   Genes: NC_010628_1_2128811_2127060 or NC_010628_1_5748961_5747357 or NC_010628_1_2590894_2592600
   KEGG R00014; MetaNetX MNXR102428

5. (S)-2-Aceto-2-hydroxybutanoate pyruvate-lyase (carboxylating) (rxn03194_c0), EC 2.2.1.6, 4.1.3.18
   2-Hydroxyethyl-ThPP + 2-Oxobutyrate <=> TPP + 2-Aceto-2-hydroxybutanoate  (cytosol)
   Genes: NC_010628_1_2128811_2127060 or NC_010628_1_5748961_5747357

6. (S)-2-Acetolactate pyruvate-lyase (carboxylating) (rxn15491_c0), EC 2.2.1.6, 4.1.3.18
   TPP + (2S)-2-hydroxy-2-methyl-3-oxobutanoate <=> Pyruvate + 2-Hydroxyethyl-ThPP  (cytosol)
   Genes: NC_010628_1_2128811_2127060 or NC_010628_1_5748961_5747357

7. pyruvate:2-oxobutanoate acetaldehydetransferase (decarboxylating) (rxn08043_c0), EC 2.2.1.6, 4.1.3.18
   H+ + Pyruvate + 2-Oxobutyrate => CO2 + 2-Aceto-2-hydroxybutanoate  (cytosol)
   Genes: NC_010628_1_2128811_2127060 or NC_010628_1_5748961_5747357

8. pyruvate:pyruvate acetaldehydetransferase (decarboxylating) (rxn15021_c0), EC 2.2.1.6, 4.1.3.18
   H+ + 2 Pyruvate => CO2 + (2S)-2-hydroxy-2-methyl-3-oxobutanoate  (cytosol)
   Genes: NC_010628_1_2128811_2127060 or NC_010628_1_5748961_5747357

Genes: NC_010628_1_2128811_2127060, NC_010628_1_5748961_5747357, NC_010628_1_2590894_2592600, NC_010628_1_4861945_4862910, NC_010628_1_6888781_6889809